Biosynthesis of amino acids - Halomicrobium mukohataei JP60
KEGG pathway halz01230
Organism: Halomicrobium mukohataei JP60 (Prokaryotes > Archaea > Methanobacteriota > Halomicrobium)
Genes are placed on KEGG's reference pathway by orthology. The organism may not use every step.
Class: Pathway map

## Valine/isoleucine biosynthesis, pyruvate => valine / 2-oxobutanoate => isoleucine (module M00019, complete in this genome)
1) Pyruvate => (S)-2-Acetolactate. (S)-2-Acetolactate + CO2 <=> 2 Pyruvate (R00226, EC 2.2.1.6). Catalysed by acetolactate synthase I/II/III large subunit: ilvB (E5139_00550), E5139_04910; acetolactate synthase I/III small subunit: ilvN (E5139_00555).
2) (S)-2-Acetolactate <=> 3-Hydroxy-3-methyl-2-oxobutanoic acid (R05071, EC 1.1.1.86). Catalysed by ketol-acid reductoisomerase: ilvC (E5139_00560).
3) 3-Hydroxy-3-methyl-2-oxobutanoic acid => (R)-2,3-Dihydroxy-3-methylbutanoate. (R)-2,3-Dihydroxy-3-methylbutanoate + NADP+ <=> 3-Hydroxy-3-methyl-2-oxobutanoic acid + NADPH + H+ (R04440, EC 1.1.1.86). Catalysed by ketol-acid reductoisomerase: ilvC.
- Alternative to steps 2-3: (S)-2-Acetolactate => (R)-2,3-Dihydroxy-3-methylbutanoate. (R)-2,3-Dihydroxy-3-methylbutanoate + NADP+ <=> (S)-2-Acetolactate + NADPH + H+ (R04439, EC 1.1.1.86). Catalysed by ketol-acid reductoisomerase: ilvC.
4) (R)-2,3-Dihydroxy-3-methylbutanoate => 3-Methyl-2-oxobutanoic acid. (R)-2,3-Dihydroxy-3-methylbutanoate <=> 3-Methyl-2-oxobutanoic acid + H2O (R04441, EC 4.2.1.9). Catalysed by dihydroxy-acid dehydratase: ilvD (E5139_09895).
5) 3-Methyl-2-oxobutanoic acid <=> L-Valine. L-Valine + 2-Oxoglutarate <=> 3-Methyl-2-oxobutanoic acid + L-Glutamate (R01214, EC 2.6.1.42). Catalysed by branched-chain amino acid aminotransferase: E5139_01920, E5139_08720.
6) New starting compound: 2-Oxobutanoate => (S)-2-Aceto-2-hydroxybutanoate. Pyruvate + 2-Oxobutanoate <=> (S)-2-Aceto-2-hydroxybutanoate + CO2 (R08648, EC 2.2.1.6). Catalysed by acetolactate synthase I/II/III large subunit: ilvB, E5139_04910; acetolactate synthase I/III small subunit: ilvN.
7) (S)-2-Aceto-2-hydroxybutanoate <=> (R)-3-Hydroxy-3-methyl-2-oxopentanoate (R05069, EC 1.1.1.86). Catalysed by ketol-acid reductoisomerase: ilvC.
8) (R)-3-Hydroxy-3-methyl-2-oxopentanoate => (R)-2,3-Dihydroxy-3-methylpentanoate. (R)-2,3-Dihydroxy-3-methylpentanoate + NADP+ <=> (R)-3-Hydroxy-3-methyl-2-oxopentanoate + NADPH + H+ (R05068, EC 1.1.1.86). Catalysed by ketol-acid reductoisomerase: ilvC.
9) (R)-2,3-Dihydroxy-3-methylpentanoate => (S)-3-Methyl-2-oxopentanoic acid. (R)-2,3-Dihydroxy-3-methylpentanoate <=> (S)-3-Methyl-2-oxopentanoic acid + H2O (R05070, EC 4.2.1.9). Catalysed by dihydroxy-acid dehydratase: ilvD.
10) (S)-3-Methyl-2-oxopentanoic acid <=> L-Isoleucine. L-Isoleucine + 2-Oxoglutarate <=> (S)-3-Methyl-2-oxopentanoic acid + L-Glutamate (R02199, EC 2.6.1.42). Catalysed by branched-chain amino acid aminotransferase: E5139_01920, E5139_08720.

## Histidine biosynthesis, PRPP => histidine (module M00026, complete in this genome)
1) 5-Phospho-alpha-D-ribose 1-diphosphate => 1-(5-Phospho-D-ribosyl)-ATP. 1-(5-Phospho-D-ribosyl)-ATP + Diphosphate <=> ATP + 5-Phospho-alpha-D-ribose 1-diphosphate (R01071, EC 2.4.2.17). Catalysed by ATP phosphoribosyltransferase: E5139_06940.
2) 1-(5-Phospho-D-ribosyl)-ATP => Phosphoribosyl-AMP. 1-(5-Phospho-D-ribosyl)-ATP + H2O <=> Phosphoribosyl-AMP + Diphosphate (R04035, EC 3.6.1.31). Catalysed by phosphoribosyl-ATP pyrophosphohydrolase: hisE (E5139_05880).
3) Phosphoribosyl-AMP => 5-(5-Phospho-D-ribosylaminoformimino)-1-(5-phosphoribosyl)-imidazole-4-carboxamide. Phosphoribosyl-AMP + H2O <=> 5-(5-Phospho-D-ribosylaminoformimino)-1-(5-phosphoribosyl)-imidazole-4-carboxamide (R04037, EC 3.5.4.19). Catalysed by phosphoribosyl-AMP cyclohydrolase: hisI (E5139_07450).
4) 5-(5-Phospho-D-ribosylaminoformimino)-1-(5-phosphoribosyl)-imidazole-4-carboxamide <=> N-(5'-Phospho-D-1'-ribulosylformimino)-5-amino-1-(5''-phospho-D-ribosyl)-4-imidazolecarboxamide (R04640, EC 5.3.1.16). Catalysed by phosphoribosylformimino-5-aminoimidazole carboxamide ribotide isomerase: E5139_07475.
5) N-(5'-Phospho-D-1'-ribulosylformimino)-5-amino-1-(5''-phospho-D-ribosyl)-4-imidazolecarboxamide => D-erythro-1-(Imidazol-4-yl)glycerol 3-phosphate. N-(5'-Phospho-D-1'-ribulosylformimino)-5-amino-1-(5''-phospho-D-ribosyl)-4-imidazolecarboxamide + L-Glutamine <=> D-erythro-1-(Imidazol-4-yl)glycerol 3-phosphate + 1-(5'-Phosphoribosyl)-5-amino-4-imidazolecarboxamide + L-Glutamate (R04558, EC 4.3.2.10). Catalysed by imidazole glycerol-phosphate synthase subunit HisF: hisF (E5139_12935); imidazole glycerol-phosphate synthase subunit HisH: hisH (E5139_06760).
6) D-erythro-1-(Imidazol-4-yl)glycerol 3-phosphate => 3-(Imidazol-4-yl)-2-oxopropyl phosphate. D-erythro-1-(Imidazol-4-yl)glycerol 3-phosphate <=> 3-(Imidazol-4-yl)-2-oxopropyl phosphate + H2O (R03457, EC 4.2.1.19). Catalysed by imidazoleglycerol-phosphate dehydratase: hisB (E5139_07490).
7) 3-(Imidazol-4-yl)-2-oxopropyl phosphate => L-Histidinol phosphate. L-Histidinol phosphate + 2-Oxoglutarate <=> 3-(Imidazol-4-yl)-2-oxopropyl phosphate + L-Glutamate (R03243, EC 2.6.1.9). Catalysed by histidinol-phosphate aminotransferase: E5139_15005.
8) L-Histidinol phosphate => L-Histidinol. L-Histidinol phosphate + H2O <=> L-Histidinol + Orthophosphate (R03013, EC 3.1.3.15). Catalysed by histidinol-phosphatase (PHP family): E5139_11840.
9) L-Histidinol => L-Histidinal. L-Histidinol + NAD+ <=> L-Histidinal + NADH + H+ (R03012, EC 1.1.1.23). Catalysed by histidinol dehydrogenase: hisD (E5139_15380).
10) L-Histidinal => L-Histidine. L-Histidinal + H2O + NAD+ <=> L-Histidine + NADH + H+ (R01163, EC 1.1.1.23). Catalysed by histidinol dehydrogenase: hisD.

## Glycolysis, core module involving three-carbon compounds (module M00002, complete in this genome)
1) Glycerone phosphate <=> D-Glyceraldehyde 3-phosphate. D-Glyceraldehyde 3-phosphate <=> Glycerone phosphate (R01015, EC 5.3.1.1). Catalysed by triosephosphate isomerase (TIM): tpiA (E5139_14980).
2) D-Glyceraldehyde 3-phosphate <=> 3-Phospho-D-glyceroyl phosphate. D-Glyceraldehyde 3-phosphate + Orthophosphate + NAD+ <=> 3-Phospho-D-glyceroyl phosphate + NADH + H+ (R01061, EC 1.2.1.12, 1.2.1.59). Catalysed by glyceraldehyde 3-phosphate dehydrogenase (phosphorylating): gap (E5139_06445); glyceraldehyde-3-phosphate dehydrogenase (NAD(P)+) (phosphorylating): E5139_05775. Alternatively: D-Glyceraldehyde 3-phosphate + Orthophosphate + NADP+ <=> 3-Phospho-D-glyceroyl phosphate + NADPH + H+ (R01063, EC 1.2.1.59). Catalysed by glyceraldehyde-3-phosphate dehydrogenase (NAD(P)+) (phosphorylating): E5139_05775.
3) 3-Phospho-D-glyceroyl phosphate <=> 3-Phospho-D-glycerate. ATP + 3-Phospho-D-glycerate <=> ADP + 3-Phospho-D-glyceroyl phosphate (R01512, EC 2.7.2.3). Catalysed by phosphoglycerate kinase: E5139_05800.
4) 3-Phospho-D-glycerate <=> 2-Phospho-D-glycerate. 2-Phospho-D-glycerate <=> 3-Phospho-D-glycerate (R01518, EC 5.4.2.12). Catalysed by 2,3-bisphosphoglycerate-independent phosphoglycerate mutase: E5139_10595.
5) 2-Phospho-D-glycerate <=> Phosphoenolpyruvate. 2-Phospho-D-glycerate <=> Phosphoenolpyruvate + H2O (R00658, EC 4.2.1.11). Catalysed by enolase 1/2/3: E5139_00275.
6) Phosphoenolpyruvate => Pyruvate. ATP + Pyruvate <=> ADP + Phosphoenolpyruvate (R00200, EC 2.7.1.40). Catalysed by pyruvate kinase: pyk (E5139_15690).

## Tryptophan biosynthesis, chorismate => tryptophan (module M00023, complete in this genome)
1) Chorismate => Anthranilate. Chorismate + Ammonia <=> Anthranilate + Pyruvate + H2O (R00985, EC 4.1.3.27). Catalysed by anthranilate synthase component I: pabB (E5139_01930), trpE (E5139_11965); anthranilate synthase component II: E5139_01925, E5139_11960. Alternatively: Chorismate + L-Glutamine <=> Anthranilate + Pyruvate + L-Glutamate (R00986, EC 4.1.3.27). Catalysed by anthranilate synthase component I: pabB, trpE; anthranilate synthase component II: E5139_01925, E5139_11960.
2) Anthranilate => N-(5-Phospho-D-ribosyl)anthranilate. N-(5-Phospho-D-ribosyl)anthranilate + Diphosphate <=> Anthranilate + 5-Phospho-alpha-D-ribose 1-diphosphate (R01073, EC 2.4.2.18). Catalysed by anthranilate phosphoribosyltransferase: E5139_11055, trpD (E5139_11975).
3) N-(5-Phospho-D-ribosyl)anthranilate <=> 1-(2-Carboxyphenylamino)-1-deoxy-D-ribulose 5-phosphate (R03509, EC 5.3.1.24). Catalysed by phosphoribosylanthranilate isomerase: E5139_11970.
4) 1-(2-Carboxyphenylamino)-1-deoxy-D-ribulose 5-phosphate => Indoleglycerol phosphate. 1-(2-Carboxyphenylamino)-1-deoxy-D-ribulose 5-phosphate <=> Indoleglycerol phosphate + CO2 + H2O (R03508, EC 4.1.1.48). Catalysed by indole-3-glycerol phosphate synthase: E5139_02460.
5) Indoleglycerol phosphate => L-Tryptophan. L-Serine + Indoleglycerol phosphate <=> L-Tryptophan + D-Glyceraldehyde 3-phosphate + H2O (R02722, EC 4.2.1.20). Catalysed by tryptophan synthase alpha chain: E5139_02450; tryptophan synthase beta chain: trpB (E5139_02455), trpB (E5139_06070).

## Threonine biosynthesis, aspartate => homoserine => threonine (module M00018, complete in this genome)
1) L-Aspartate => 4-Phospho-L-aspartate. ATP + L-Aspartate <=> ADP + 4-Phospho-L-aspartate (R00480, EC 2.7.2.4). Catalysed by aspartate kinase: E5139_06970.
2) 4-Phospho-L-aspartate => L-Aspartate 4-semialdehyde. L-Aspartate 4-semialdehyde + Orthophosphate + NADP+ <=> 4-Phospho-L-aspartate + NADPH + H+ (R02291, EC 1.2.1.11). Catalysed by aspartate-semialdehyde dehydrogenase: asd (E5139_00080).
3) L-Aspartate 4-semialdehyde => L-Homoserine. L-Homoserine + NAD+ <=> L-Aspartate 4-semialdehyde + NADH + H+ (R01773, EC 1.1.1.3). Catalysed by homoserine dehydrogenase: E5139_05610. Alternatively: L-Homoserine + NADP+ <=> L-Aspartate 4-semialdehyde + NADPH + H+ (R01775, EC 1.1.1.3). Catalysed by homoserine dehydrogenase: E5139_05610.
4) L-Homoserine => O-Phospho-L-homoserine. ATP + L-Homoserine <=> ADP + O-Phospho-L-homoserine (R01771, EC 2.7.1.39). Catalysed by homoserine kinase: E5139_11340.
5) O-Phospho-L-homoserine => L-Threonine. O-Phospho-L-homoserine + H2O <=> L-Threonine + Orthophosphate (R01466, EC 4.2.3.1). Catalysed by threonine synthase: E5139_01700, E5139_07090, E5139_07385, thrC (E5139_15085).

## Ornithine biosynthesis, mediated by LysW, glutamate => ornithine (module M00763, complete in this genome)
1) L-Glutamate => LysW-L-glutamate. L-Glutamate + alpha-Aminoadipate carrier protein LysW + ATP <=> LysW-L-glutamate + ADP + Orthophosphate (R10929, EC 6.3.2.60). Catalysed by glutamate---[amino group carrier protein] ligase: E5139_07045.
2) LysW-L-glutamate => LysW-L-glutamyl 5-phosphate. LysW-L-glutamate + ATP <=> LysW-L-glutamyl 5-phosphate + ADP (R10930, EC 2.7.2.19). Catalysed by [amino group carrier protein]-L-2-aminoadipate/L-glutamate 6-kinase: E5139_07055.
3) LysW-L-glutamyl 5-phosphate => LysW-L-glutamate 5-semialdehyde. LysW-L-glutamyl 5-phosphate + NADPH + H+ <=> LysW-L-glutamate 5-semialdehyde + NADP+ + Orthophosphate (R10931, EC 1.2.1.106). Catalysed by [amino group carrier protein]-6-phospho-L-2-aminoadipate/5-phospho-L-glutamate reductase: E5139_07050.
4) LysW-L-glutamate 5-semialdehyde => LysW-L-ornithine. LysW-L-glutamate 5-semialdehyde + L-Glutamate <=> LysW-L-ornithine + 2-Oxoglutarate (R10932, EC 2.6.1.-). Catalysed by [amino-group carrier protein]-gamma-(L-lysyl/L-ornithyl)-L-glutamate aminotransferase: E5139_07060.
5) LysW-L-ornithine => L-Ornithine. LysW-L-ornithine + H2O <=> L-Ornithine + alpha-Aminoadipate carrier protein LysW (R10933, EC 3.5.1.132). Catalysed by [amino group carrier protein]-lysine/ornithine hydrolase: E5139_07065.

## Isoleucine biosynthesis, pyruvate => 2-oxobutanoate (module M00535, complete in this genome)
1) Pyruvate => (R)-2-Methylmalate. Acetyl-CoA + Pyruvate + H2O <=> (R)-2-Methylmalate + CoA (R07399, EC 2.3.3.21). Catalysed by (R)-citramalate synthase: E5139_03450.
2) (R)-2-Methylmalate => 2-Methylmaleate. (R)-2-Methylmalate <=> 2-Methylmaleate + H2O (R03896, EC 4.2.1.35). Catalysed by 3-isopropylmalate/(R)-2-methylmalate dehydratase large subunit: leuC (E5139_00570); 3-isopropylmalate/(R)-2-methylmalate dehydratase small subunit: leuD (E5139_00575).
3) 2-Methylmaleate => D-erythro-3-Methylmalate. 2-Methylmaleate + H2O <=> D-erythro-3-Methylmalate (R03898, EC 4.2.1.35). Catalysed by 3-isopropylmalate/(R)-2-methylmalate dehydratase large subunit: leuC; 3-isopropylmalate/(R)-2-methylmalate dehydratase small subunit: leuD.
4) D-erythro-3-Methylmalate => 2-Oxobutanoate. 2-Oxobutanoate + CO2 + NADH + H+ <=> D-erythro-3-Methylmalate + NAD+ (R00994, EC 1.1.1.85). Catalysed by 3-isopropylmalate dehydrogenase: E5139_00585.

## Citrate cycle, first carbon oxidation, oxaloacetate => 2-oxoglutarate (module M00010, complete in this genome)
1) Oxaloacetate + Acetyl-CoA => Citrate. Citrate + CoA <=> Acetyl-CoA + H2O + Oxaloacetate (R00351, EC 2.3.3.5). Catalysed by 2-methylcitrate synthase: E5139_07365.
2) Citrate => Isocitrate. Citrate <=> cis-Aconitate + H2O (R01325, EC 4.2.1.3). Catalysed by aconitate hydratase A / 2-methylisocitrate dehydratase: E5139_06140. Then: Isocitrate <=> cis-Aconitate + H2O (R01900, EC 4.2.1.3). Catalysed by aconitate hydratase A / 2-methylisocitrate dehydratase: E5139_06140. Alternatively: Citrate <=> Isocitrate (R01324, EC 4.2.1.3). Catalysed by aconitate hydratase A / 2-methylisocitrate dehydratase: E5139_06140.
3) Isocitrate => 2-Oxoglutarate. Isocitrate + NADP+ <=> Oxalosuccinate + NADPH + H+ (R01899, EC 1.1.1.42). Catalysed by isocitrate dehydrogenase: E5139_10665. Then: Oxalosuccinate <=> 2-Oxoglutarate + CO2 (R00268, EC 1.1.1.42). Catalysed by isocitrate dehydrogenase: E5139_10665. Alternatively: Isocitrate + NADP+ <=> 2-Oxoglutarate + CO2 + NADPH + H+ (R00267, EC 1.1.1.42). Catalysed by isocitrate dehydrogenase: E5139_10665.

## Arginine biosynthesis, ornithine => arginine (module M00844, complete in this genome)
1) Carbamoyl phosphate + L-Ornithine => L-Citrulline. Carbamoyl phosphate + L-Ornithine <=> Orthophosphate + L-Citrulline (R01398, EC 2.1.3.3). Catalysed by ornithine carbamoyltransferase: argF (E5139_07070).
2) L-Citrulline + L-Aspartate => N-(L-Arginino)succinate. ATP + L-Citrulline + L-Aspartate <=> AMP + Diphosphate + N-(L-Arginino)succinate (R01954, EC 6.3.4.5). Catalysed by argininosuccinate synthase: E5139_07030.
3) N-(L-Arginino)succinate => L-Arginine + Fumarate. N-(L-Arginino)succinate <=> Fumarate + L-Arginine (R01086, EC 4.3.2.1). Catalysed by argininosuccinate lyase: argH (E5139_07035).

## Cysteine biosynthesis, serine => cysteine (module M00021, complete in this genome)
1) L-Serine => O-Acetyl-L-serine. L-Serine + Acetyl-CoA <=> O-Acetyl-L-serine + CoA (R00586, EC 2.3.1.30). Catalysed by serine O-acetyltransferase: cysE (E5139_13505).
2) O-Acetyl-L-serine + Hydrogen sulfide => L-Cysteine. O-Acetyl-L-serine + Hydrogen sulfide <=> L-Cysteine + Acetate (R00897, EC 2.5.1.47). Catalysed by cysteine synthase: cysK (E5139_09845), E5139_14685.

## Lysine biosynthesis, succinyl-DAP pathway, aspartate => lysine (module M00016, partly present)
1) L-Aspartate => 4-Phospho-L-aspartate. Reaction R00480 (E5139_06970), as in step 1 of module M00018.
2) 4-Phospho-L-aspartate => L-Aspartate 4-semialdehyde. Reaction R02291 (asd), as in step 2 of module M00018.
3) L-Aspartate 4-semialdehyde => (2S,4S)-4-Hydroxy-2,3,4,5-tetrahydrodipicolinate. L-Aspartate 4-semialdehyde + Pyruvate <=> (2S,4S)-4-Hydroxy-2,3,4,5-tetrahydrodipicolinate + H2O (R10147, EC 4.3.3.7). Catalysed by 4-hydroxy-tetrahydrodipicolinate synthase: E5139_03085, E5139_13725.
4) (2S,4S)-4-Hydroxy-2,3,4,5-tetrahydrodipicolinate => 2,3,4,5-Tetrahydrodipicolinate. 2,3,4,5-Tetrahydrodipicolinate + NAD+ + H2O <=> (2S,4S)-4-Hydroxy-2,3,4,5-tetrahydrodipicolinate + NADH + H+ (R04198, EC 1.17.1.8). Catalysed by 4-hydroxy-tetrahydrodipicolinate reductase: dapB (E5139_03080). Alternatively: 2,3,4,5-Tetrahydrodipicolinate + NADP+ + H2O <=> (2S,4S)-4-Hydroxy-2,3,4,5-tetrahydrodipicolinate + NADPH + H+ (R04199, EC 1.17.1.8). Catalysed by 4-hydroxy-tetrahydrodipicolinate reductase: dapB.
5) 2,3,4,5-Tetrahydrodipicolinate => N-Succinyl-2-L-amino-6-oxoheptanedioate. Succinyl-CoA + 2,3,4,5-Tetrahydrodipicolinate + H2O <=> CoA + N-Succinyl-2-L-amino-6-oxoheptanedioate (R04365, EC 2.3.1.117). Catalysed by 2,3,4,5-tetrahydropyridine-2,6-dicarboxylate N-succinyltransferase: E5139_03070.
6) N-Succinyl-2-L-amino-6-oxoheptanedioate => N-Succinyl-LL-2,6-diaminoheptanedioate. Reaction R04475. No gene is listed for this step.
7) N-Succinyl-LL-2,6-diaminoheptanedioate => LL-2,6-Diaminoheptanedioate. N-Succinyl-LL-2,6-diaminoheptanedioate + H2O <=> Succinate + LL-2,6-Diaminoheptanedioate (R02734, EC 3.5.1.18). Catalysed by succinyl-diaminopimelate desuccinylase: E5139_03055.
8) LL-2,6-Diaminoheptanedioate => meso-2,6-Diaminoheptanedioate. Reaction R02735. No gene is listed for this step.
9) meso-2,6-Diaminoheptanedioate => L-Lysine. meso-2,6-Diaminoheptanedioate <=> L-Lysine + CO2 (R00451, EC 4.1.1.20). Catalysed by diaminopimelate decarboxylase: lysA (E5139_03060).

## Methionine biosynthesis, aspartate => homoserine => methionine (module M00017, partly present)
1) L-Aspartate => 4-Phospho-L-aspartate. Reaction R00480 (E5139_06970), as in step 1 of module M00018.
2) 4-Phospho-L-aspartate => L-Aspartate 4-semialdehyde. Reaction R02291 (asd), as in step 2 of module M00018.
3) L-Aspartate 4-semialdehyde => L-Homoserine. Reaction R01773 (E5139_05610), as in step 3 of module M00018. Alternatively: Reaction R01775 (E5139_05610), as in step 3 of module M00018.
4) L-Homoserine => O-Succinyl-L-homoserine. Succinyl-CoA + L-Homoserine <=> CoA + O-Succinyl-L-homoserine (R01777, EC 2.3.1.46). Catalysed by homoserine O-acetyltransferase/O-succinyltransferase: metX (E5139_08660).
5) O-Succinyl-L-homoserine => L-Cystathionine. Reaction R03260. No gene is listed for this step.
6) From the product of step 3: L-Homoserine => O-Phospho-L-homoserine. Reaction R01771 (E5139_11340), as in step 4 of module M00018.
7) O-Phospho-L-homoserine => L-Cystathionine. Reaction R13363. No gene is listed for this step.
8) L-Cystathionine => L-Homocysteine. Reaction R01286. No gene is listed for this step.
9) L-Homocysteine => L-Methionine. 5-Methyltetrahydropteroyltri-L-glutamate + L-Homocysteine <=> Tetrahydropteroyltri-L-glutamate + L-Methionine (R04405, EC 2.1.1.14). Catalysed by 5-methyltetrahydropteroyltriglutamate--homocysteine methyltransferase: E5139_00625, E5139_00630.

## Shikimate pathway, phosphoenolpyruvate + erythrose-4P => chorismate (module M00022, partly present)
1) Phosphoenolpyruvate + D-Erythrose 4-phosphate => 2-Dehydro-3-deoxy-D-arabino-heptonate 7-phosphate. Reaction R01826. No gene is listed for this step.
2) 2-Dehydro-3-deoxy-D-arabino-heptonate 7-phosphate => 3-Dehydroquinate. Reaction R03083. No gene is listed for this step.
3) 3-Dehydroquinate => 3-Dehydroshikimate. 3-Dehydroquinate <=> 3-Dehydroshikimate + H2O (R03084, EC 4.2.1.10). Catalysed by 3-dehydroquinate dehydratase I: E5139_02430.
4) 3-Dehydroshikimate => Shikimate. Shikimate + NADP+ <=> 3-Dehydroshikimate + NADPH + H+ (R02413, EC 1.1.1.25). Catalysed by shikimate dehydrogenase: E5139_01940.
5) Shikimate => Shikimate 3-phosphate. ATP + Shikimate <=> ADP + Shikimate 3-phosphate (R02412, EC 2.7.1.71). Catalysed by shikimate kinase: E5139_14865.
6) Shikimate 3-phosphate => 5-O-(1-Carboxyvinyl)-3-phosphoshikimate. Phosphoenolpyruvate + Shikimate 3-phosphate <=> Orthophosphate + 5-O-(1-Carboxyvinyl)-3-phosphoshikimate (R03460, EC 2.5.1.19). Catalysed by 3-phosphoshikimate 1-carboxyvinyltransferase: aroA (E5139_00490).
7) 5-O-(1-Carboxyvinyl)-3-phosphoshikimate => Chorismate. 5-O-(1-Carboxyvinyl)-3-phosphoshikimate <=> Chorismate + Orthophosphate (R01714, EC 4.2.3.5). Catalysed by chorismate synthase: aroC (E5139_00485).

## Lysine biosynthesis, mediated by LysW, 2-aminoadipate => lysine (module M00031, partly present)
1) L-2-Aminoadipate => LysW-gamma-L-alpha-aminoadipate. Reaction R09775. No gene is listed for this step.
2) LysW-gamma-L-alpha-aminoadipate => LysW-gamma-L-alpha-aminoadipyl 6-phosphate. LysW-gamma-L-alpha-aminoadipate + ATP <=> LysW-gamma-L-alpha-aminoadipyl 6-phosphate + ADP (R09776, EC 2.7.2.17). Catalysed by [amino group carrier protein]-L-2-aminoadipate/L-glutamate 6-kinase: E5139_07055.
3) LysW-gamma-L-alpha-aminoadipyl 6-phosphate => LysW-gamma-L-alpha-aminoadipate 6-semialdehyde. LysW-gamma-L-alpha-aminoadipyl 6-phosphate + NADPH + H+ <=> LysW-gamma-L-alpha-aminoadipate 6-semialdehyde + NADP+ + Orthophosphate (R09777, EC 1.2.1.103). Catalysed by [amino group carrier protein]-6-phospho-L-2-aminoadipate/5-phospho-L-glutamate reductase: E5139_07050.
4) LysW-gamma-L-alpha-aminoadipate 6-semialdehyde => LysW-gamma-L-lysine. LysW-gamma-L-alpha-aminoadipate 6-semialdehyde + L-Glutamate <=> LysW-gamma-L-lysine + 2-Oxoglutarate (R09778, EC 2.6.1.118). Catalysed by [amino-group carrier protein]-gamma-(L-lysyl/L-ornithyl)-L-glutamate aminotransferase: E5139_07060.
5) LysW-gamma-L-lysine => L-Lysine. LysW-gamma-L-lysine + H2O <=> L-Lysine + alpha-Aminoadipate carrier protein LysW (R09779, EC 3.5.1.130). Catalysed by [amino group carrier protein]-lysine/ornithine hydrolase: E5139_07065.

## Phenylalanine biosynthesis, chorismate => phenylpyruvate => phenylalanine (module M00024, partly present)
1) Chorismate <=> Prephenate (R01715, EC 5.4.99.5). Catalysed by chorismate mutase: E5139_14870.
2) Prephenate => Phenylpyruvate. Prephenate <=> Phenylpyruvate + H2O + CO2 (R01373, EC 4.2.1.51). Catalysed by prephenate dehydratase: pheA (E5139_08075).
3) Phenylpyruvate => L-Phenylalanine. L-Phenylalanine + 2-Oxoglutarate <=> Phenylpyruvate + L-Glutamate (R00694, EC 2.6.1.1, 2.6.1.9). Catalysed by aspartate aminotransferase: E5139_01390, E5139_12670; histidinol-phosphate aminotransferase: E5139_15005.

## Tyrosine biosynthesis, chorismate => HPP => tyrosine (module M00025, partly present)
1) Chorismate => Prephenate. Reaction R01715 (E5139_14870), as in step 1 of module M00024.
2) Prephenate => 3-(4-Hydroxyphenyl)pyruvate. Prephenate + NAD+ <=> 3-(4-Hydroxyphenyl)pyruvate + CO2 + NADH + H+ (R01728, EC 1.3.1.12). Catalysed by prephenate dehydrogenase: E5139_14910.
3) 3-(4-Hydroxyphenyl)pyruvate => L-Tyrosine. L-Tyrosine + 2-Oxoglutarate <=> 3-(4-Hydroxyphenyl)pyruvate + L-Glutamate (R00734, EC 2.6.1.1, 2.6.1.9). Catalysed by aspartate aminotransferase: E5139_01390, E5139_12670; histidinol-phosphate aminotransferase: E5139_15005.

## Serine biosynthesis, glycerate-3P => serine (module M00020, partly present)
1) 3-Phospho-D-glycerate <=> 3-Phosphonooxypyruvate. 3-Phospho-D-glycerate + NAD+ <=> 3-Phosphonooxypyruvate + NADH + H+ (R01513, EC 1.1.1.95). Catalysed by D-3-phosphoglycerate dehydrogenase / 2-oxoglutarate reductase: E5139_04290, E5139_07140.
2) 3-Phosphonooxypyruvate <=> O-Phospho-L-serine. Reaction R04173. No gene is listed for this step.
3) O-Phospho-L-serine => L-Serine. O-Phospho-L-serine + H2O <=> L-Serine + Orthophosphate (R00582, EC 3.1.3.3). Catalysed by phosphoserine phosphatase: serB (E5139_07270).

## Further reactions
- N-Acetyl-L-citrulline => L-Citrulline. N-Acetyl-L-citrulline + H2O <=> Acetate + L-Citrulline (R09107, EC 3.5.1.16). Catalysed by acetylornithine deacetylase: E5139_04730.
- L-Threonine => 2-Oxobutanoate. L-Threonine <=> 2-Oxobutanoate + Ammonia (R00996, EC 4.3.1.19). Catalysed by threonine dehydratase: E5139_07345, E5139_16080.
- L-Methionine => S-Adenosyl-L-methionine. Orthophosphate + Diphosphate + S-Adenosyl-L-methionine <=> ATP + L-Methionine + H2O (R00177, EC 2.5.1.6). Catalysed by S-adenosylmethionine synthetase: E5139_14665.
- N-Acetylornithine => L-Ornithine. N-Acetylornithine + H2O <=> Acetate + L-Ornithine (R00669, EC 3.5.1.16). Catalysed by acetylornithine deacetylase: E5139_04730.
- L-Arginine => L-Ornithine + Urea. L-Arginine + H2O <=> L-Ornithine + Urea (R00551, EC 3.5.3.1). Catalysed by arginase: rocF (E5139_00970).
- D-Ribulose 5-phosphate <=> D-Ribose 5-phosphate. D-Ribose 5-phosphate <=> D-Ribulose 5-phosphate (R01056, EC 5.3.1.6). Catalysed by ribose 5-phosphate isomerase A: rpiA (E5139_08845).
- D-Fructose 1,6-bisphosphate <=> D-Glyceraldehyde 3-phosphate. D-Fructose 1,6-bisphosphate <=> Glycerone phosphate + D-Glyceraldehyde 3-phosphate (R01068, EC 4.1.2.13). Catalysed by fructose-bisphosphate aldolase, class I: E5139_00605, E5139_01830; fructose-bisphosphate aldolase / 2-amino-3,7-dideoxy-D-threo-hept-6-ulosonate synthase: E5139_02445.
- (S)-1-Pyrroline-5-carboxylate => L-Proline. L-Proline + NADP+ <=> (S)-1-Pyrroline-5-carboxylate + NADPH + H+ (R01251, EC 1.5.1.2). Catalysed by pyrroline-5-carboxylate reductase: proC (E5139_16815).
- L-Arogenate => L-Phenylalanine. L-Arogenate <=> L-Phenylalanine + H2O + CO2 (R00691, EC 4.2.1.51). Catalysed by prephenate dehydratase: pheA.
- D-Ribose 5-phosphate => 5-Phospho-alpha-D-ribose 1-diphosphate. ATP + D-Ribose 5-phosphate <=> AMP + 5-Phospho-alpha-D-ribose 1-diphosphate (R01049, EC 2.7.6.1). Catalysed by ribose-phosphate pyrophosphokinase: prs (E5139_07720).
- L-Aspartate 4-semialdehyde => L-2,4-Diaminobutanoate. L-Glutamate + L-Aspartate 4-semialdehyde <=> 2-Oxoglutarate + L-2,4-Diaminobutanoate (R06977, EC 2.6.1.76). Catalysed by diaminobutyrate-2-oxoglutarate transaminase: E5139_16515.
- 3-Methyl-2-oxobutanoic acid => alpha-Isopropylmalate. alpha-Isopropylmalate + CoA <=> Acetyl-CoA + 3-Methyl-2-oxobutanoic acid + H2O (R01213, EC 2.3.3.13). Catalysed by 2-isopropylmalate synthase: E5139_00545.
- alpha-Isopropylmalate => (2R,3S)-3-Isopropylmalate. (2R,3S)-3-Isopropylmalate <=> alpha-Isopropylmalate (R10170, EC 4.2.1.33). Catalysed by 3-isopropylmalate/(R)-2-methylmalate dehydratase large subunit: leuC; 3-isopropylmalate/(R)-2-methylmalate dehydratase small subunit: leuD.
- (2R,3S)-3-Isopropylmalate => 4-Methyl-2-oxopentanoate. (2R,3S)-3-Isopropylmalate + NAD+ <=> 4-Methyl-2-oxopentanoate + CO2 + NADH + H+ (R10052, EC 1.1.1.85). Catalysed by 3-isopropylmalate dehydrogenase: E5139_00585.
- L-Aspartate <=> Oxaloacetate. L-Aspartate + 2-Oxoglutarate <=> Oxaloacetate + L-Glutamate (R00355, EC 2.6.1.1). Catalysed by aspartate aminotransferase: E5139_01390, E5139_12670.
- L-Aspartate => L-Asparagine. ATP + L-Aspartate + L-Glutamine + H2O <=> AMP + Diphosphate + L-Asparagine + L-Glutamate (R00578, EC 6.3.5.4). Catalysed by asparagine synthase (glutamine-hydrolysing): E5139_13050.
- L-Glutamate => L-Glutamine. ATP + L-Glutamate + Ammonia <=> ADP + Orthophosphate + L-Glutamine (R00253, EC 6.3.1.2). Catalysed by glutamine synthetase: glnA (E5139_06725).
- L-Threonine <=> Glycine. L-Threonine <=> Glycine + Acetaldehyde (R00751, EC 4.1.2.48). Catalysed by threonine aldolase: E5139_13400.
- Glycine <=> L-Serine. 5,10-Methylenetetrahydrofolate + Glycine + H2O <=> Tetrahydrofolate + L-Serine (R00945, EC 2.1.2.1). Catalysed by glycine hydroxymethyltransferase: E5139_01740, E5139_14215.
- L-Serine => Pyruvate. L-Serine <=> Pyruvate + Ammonia (R00220, EC 4.3.1.19). Catalysed by threonine dehydratase: E5139_07345, E5139_16080.
- (S)-1-Pyrroline-5-carboxylate => L-Proline. L-Proline + NAD+ <=> (S)-1-Pyrroline-5-carboxylate + NADH + H+ (R01248, EC 1.5.1.2). Catalysed by pyrroline-5-carboxylate reductase: proC.
- O-Phospho-L-serine => L-Cysteine. O-Phospho-L-serine + Hydrogen sulfide <=> L-Cysteine + Orthophosphate (R07274, EC 2.5.1.47). Catalysed by cysteine synthase: cysK, E5139_14685.
- L-Histidinol => L-Histidine. L-Histidinol + 2 NAD+ + H2O <=> L-Histidine + 2 NADH + 2 H+ (R01158, EC 1.1.1.23). Catalysed by histidinol dehydrogenase: hisD.
- L-Leucine <=> 4-Methyl-2-oxopentanoate. L-Leucine + 2-Oxoglutarate <=> 4-Methyl-2-oxopentanoate + L-Glutamate (R01090, EC 2.6.1.42). Catalysed by branched-chain amino acid aminotransferase: E5139_01920, E5139_08720.

## Modules complete in this genome
- Valine/isoleucine biosynthesis, pyruvate => valine / 2-oxobutanoate => isoleucine (M00019)
- Cysteine biosynthesis, serine => cysteine (M00021)
- Tryptophan biosynthesis, chorismate => tryptophan (M00023)
- Histidine biosynthesis, PRPP => histidine (M00026)
- Citrate cycle, first carbon oxidation, oxaloacetate => 2-oxoglutarate (M00010)
- Glycolysis, core module involving three-carbon compounds (M00002)
- PRPP biosynthesis, ribose-5P => PRPP (M00005)
- Threonine biosynthesis, aspartate => homoserine => threonine (M00018)
- Ornithine biosynthesis, mediated by LysW, glutamate => ornithine (M00763)
- Isoleucine biosynthesis, pyruvate => 2-oxobutanoate (M00535)
- Isoleucine biosynthesis, threonine => 2-oxobutanoate => isoleucine (M00570)
- Leucine biosynthesis, 2-oxoisovalerate => 2-oxoisocaproate (M00432)
- Arginine biosynthesis, ornithine => arginine (M00844)
